Transport, extracellular in Lachnoanaerobaculum saburreum DNF00896
Subsystem of AGORA2 Lachnoanaerobaculum saburreum DNF00896, a genome-scale metabolic model of Lachnoanaerobaculum saburreum DNF00896, version 2.01. It holds 135 reactions and 103 genes.
Reactions are grouped by the subsystem they have in other AGORA2 strains.

1. 1,2 diacylglycerol transport (extracellular to cytoplasm, n-C18:0) (12DGR180ti)
   1,2-Diacyl-sn-glycerol (dioctadecanoyl, n-C18:0) [extracellular] => 1,2-Diacyl-sn-glycerol (dioctadecanoyl, n-C18:0) [cytoplasm]

2. Acetoacetate Transport via Proton Symport (ACACt2)
   Acetoacetate [extracellular] + proton [extracellular] <=> Acetoacetate [cytoplasm] + proton [cytoplasm]
   Genes: HMPREF1866_RS07725

3. Acetaldehyde Reversible Transport (ACALDt)
   Acetaldehyde [extracellular] <=> Acetaldehyde [cytoplasm]

4. N-Acetyl-D-glucosamine transport via PEP:Pyr PTS (ACGApts), EC 2.7.1.69
   N-acetyl-D-glucosamine [extracellular] + Phosphoenolpyruvate [cytoplasm] => N-acetyl-D-glucosamine 6-phosphate(2-) [cytoplasm] + Pyruvate [cytoplasm]
   Genes: HMPREF1866_RS07930 and HMPREF1866_RS07930 and HMPREF1866_RS13205 and HMPREF1866_RS13210

5. acetate transporter (ACtr)
   Acetate [extracellular] <=> Acetate [cytoplasm]

6. Adenosylcobalamin transport via ABC system (ADOCBLabc)
   Adenosylcobalamin [extracellular] + ATP [cytoplasm] + Water [cytoplasm] => Adenosylcobalamin [cytoplasm] + ADP [cytoplasm] + proton [cytoplasm] + hydrogenphosphate [cytoplasm]
   Genes: (HMPREF1866_RS00020 or HMPREF1866_RS12870) and HMPREF1866_RS00025 and HMPREF1866_RS00015

7. L-alanyl-L-aspartate transport via ABC system (ALAASPabc)
   L-alanyl-L-aspartate [extracellular] + ATP [cytoplasm] + Water [cytoplasm] => ADP [cytoplasm] + L-alanyl-L-aspartate [cytoplasm] + proton [cytoplasm] + hydrogenphosphate [cytoplasm]
   Genes: HMPREF1866_RS11925 or HMPREF1866_RS09170 or HMPREF1866_RS06120 or HMPREF1866_RS11935 or HMPREF1866_RS09165 or HMPREF1866_RS11930 or HMPREF1866_RS11910 or HMPREF1866_RS09150 or HMPREF1866_RS06110 or HMPREF1866_RS11920 or HMPREF1866_RS11905

8. L-alanyl-L-glutamine transport via ABC system (ALAGLNabc)
   L-alanyl-L-glutamine [extracellular] + ATP [cytoplasm] + Water [cytoplasm] => ADP [cytoplasm] + L-alanyl-L-glutamine [cytoplasm] + proton [cytoplasm] + hydrogenphosphate [cytoplasm]
   Genes: HMPREF1866_RS09170 or HMPREF1866_RS06120 or HMPREF1866_RS11925 or HMPREF1866_RS11935 or HMPREF1866_RS09165 or HMPREF1866_RS11930 or HMPREF1866_RS11910 or HMPREF1866_RS11920 or HMPREF1866_RS11905 or HMPREF1866_RS06110 or HMPREF1866_RS09150

9. L-alanyl-L-glutamate transport via ABC system (ALAGLUabc)
   L-alanyl-L-glutamate [extracellular] + ATP [cytoplasm] + Water [cytoplasm] => ADP [cytoplasm] + L-alanyl-L-glutamate [cytoplasm] + proton [cytoplasm] + hydrogenphosphate [cytoplasm]
   Genes: HMPREF1866_RS09170 or HMPREF1866_RS06120 or HMPREF1866_RS11925 or HMPREF1866_RS11935 or HMPREF1866_RS11930 or HMPREF1866_RS09165 or HMPREF1866_RS11905 or HMPREF1866_RS11920 or HMPREF1866_RS09150 or HMPREF1866_RS06110 or HMPREF1866_RS11910

10. L-alanylglycine transport via ABC system (ALAGLYabc)
   L-alanylglycine [extracellular] + ATP [cytoplasm] + Water [cytoplasm] => ADP [cytoplasm] + L-alanylglycine [cytoplasm] + proton [cytoplasm] + hydrogenphosphate [cytoplasm]
   Genes: HMPREF1866_RS06120 or HMPREF1866_RS09170 or HMPREF1866_RS11925 or HMPREF1866_RS11935 or HMPREF1866_RS11930 or HMPREF1866_RS09165 or HMPREF1866_RS11905 or HMPREF1866_RS11920 or HMPREF1866_RS06110 or HMPREF1866_RS09150 or HMPREF1866_RS11910

11. L-alanyl-L-histidine transport via ABC system (ALAHISabc)
   L-alanyl-L-histidine [extracellular] + ATP [cytoplasm] + Water [cytoplasm] => ADP [cytoplasm] + L-alanyl-L-histidine [cytoplasm] + proton [cytoplasm] + hydrogenphosphate [cytoplasm]
   Genes: HMPREF1866_RS11925 or HMPREF1866_RS09170 or HMPREF1866_RS06120 or HMPREF1866_RS11935 or HMPREF1866_RS09165 or HMPREF1866_RS11930 or HMPREF1866_RS09150 or HMPREF1866_RS06110 or HMPREF1866_RS11920 or HMPREF1866_RS11905 or HMPREF1866_RS11910

12. L-alanyl-L-leucine transport via ABC system (ALALEUabc)
   L-alanyl-L-leucine [extracellular] + ATP [cytoplasm] + Water [cytoplasm] => ADP [cytoplasm] + L-alanyl-L-leucine [cytoplasm] + proton [cytoplasm] + hydrogenphosphate [cytoplasm]
   Genes: HMPREF1866_RS09170 or HMPREF1866_RS06120 or HMPREF1866_RS11925 or HMPREF1866_RS11935 or HMPREF1866_RS11930 or HMPREF1866_RS09165 or HMPREF1866_RS11910 or HMPREF1866_RS09150 or HMPREF1866_RS06110 or HMPREF1866_RS11920 or HMPREF1866_RS11905

13. L-alanyl-L-threonine transport via ABC system (ALATHRabc)
   L-alanyl-L-threonine [extracellular] + ATP [cytoplasm] + Water [cytoplasm] => ADP [cytoplasm] + L-alanyl-L-threonine [cytoplasm] + proton [cytoplasm] + hydrogenphosphate [cytoplasm]
   Genes: HMPREF1866_RS11925 or HMPREF1866_RS06120 or HMPREF1866_RS09170 or HMPREF1866_RS11935 or HMPREF1866_RS09165 or HMPREF1866_RS11930 or HMPREF1866_RS11920 or HMPREF1866_RS11905 or HMPREF1866_RS09150 or HMPREF1866_RS06110 or HMPREF1866_RS11910

14. L-Alanine Reversible Transport via Proton Symport (ALAt2r)
   L-alanine [extracellular] + proton [extracellular] <=> L-alanine [cytoplasm] + proton [cytoplasm]

15. arbutin transport via PEP:Pyr PTS (ARBTpts)
   Arbutin [extracellular] + Phosphoenolpyruvate [cytoplasm] => Arbutin 6-phosphate [cytoplasm] + Pyruvate [cytoplasm]
   Genes: HMPREF1866_RS07925 and HMPREF1866_RS07925 and HMPREF1866_RS13205 and HMPREF1866_RS07925 and HMPREF1866_RS13210

16. L-arabinose transport via ABC system (ARBabc), EC 3.6.3.17
   L-arabinose [extracellular] + ATP [cytoplasm] + Water [cytoplasm] => ADP [cytoplasm] + L-arabinose [cytoplasm] + proton [cytoplasm] + hydrogenphosphate [cytoplasm]
   Genes: ((HMPREF1866_RS10950 or HMPREF1866_RS12010) and HMPREF1866_RS10945 and HMPREF1866_RS07425) or HMPREF1866_RS13160

17. arsenobetaine transport in via proton symport (ARSENBt2)
   Arsenobetaine [extracellular] + proton [extracellular] <=> Arsenobetaine [cytoplasm] + proton [cytoplasm]
   Genes: HMPREF1866_RS10020

18. Transport of (R)-3-hydroxybutanoate [extraorganism-cytosol](passive) (BHBtp)
   (R)-3-hydroxybutyrate [extracellular] <=> (R)-3-hydroxybutyrate [cytoplasm]
   Genes: HMPREF1866_RS04255

19. Biotin transport via ABC system (BTNabc)
   ATP [cytoplasm] + Biotin [extracellular] + Water [cytoplasm] => ADP [cytoplasm] + Biotin [cytoplasm] + proton [cytoplasm] + hydrogenphosphate [cytoplasm]
   Genes: HMPREF1866_RS11420

20. butanesulfonate transport via ABC system (BUTSO3abc)
   ATP [cytoplasm] + butanesulfonate [extracellular] + Water [cytoplasm] => ADP [cytoplasm] + butanesulfonate [cytoplasm] + proton [cytoplasm] + hydrogenphosphate [cytoplasm]
   Genes: unknown gene and HMPREF1866_RS09260 and unknown gene

21. Butyrate Transport via Proton Symport, Reversible (BUTt2r)
   Butyrate [extracellular] + proton [extracellular] <=> Butyrate [cytoplasm] + proton [cytoplasm]
   Genes: HMPREF1866_RS07725

22. Calcium transport via proton antiport, irreversible (CAt4i)
   calcium(2+) [extracellular] + proton [cytoplasm] => calcium(2+) [cytoplasm] + proton [extracellular]

23. Cob(1)alamin transport via ABC system (CBL1abc), EC 3.6.3.33
   ATP [cytoplasm] + Cob(I)alamin [extracellular] + Water [cytoplasm] => ADP [cytoplasm] + Cob(I)alamin [cytoplasm] + proton [cytoplasm] + hydrogenphosphate [cytoplasm]
   Genes: unknown gene and HMPREF1866_RS00025 and (HMPREF1866_RS00020 or HMPREF1866_RS12870) and HMPREF1866_RS00015

24. Cob(II)alamin transport via ABC system (CBL2abc)
   ATP [cytoplasm] + Cob(II)alamin [extracellular] + Water [cytoplasm] => ADP [cytoplasm] + Cob(II)alamin [cytoplasm] + proton [cytoplasm] + hydrogenphosphate [cytoplasm]
   Genes: (HMPREF1866_RS12870 or HMPREF1866_RS00020) and HMPREF1866_RS00025 and HMPREF1866_RS00015

25. cadmium transport out via ABC system (CD2abc1), EC 3.6.3.3, 3.6.3.46
   ATP [cytoplasm] + Cadmium [cytoplasm] + Water [cytoplasm] => ADP [cytoplasm] + Cadmium [extracellular] + proton [cytoplasm] + hydrogenphosphate [cytoplasm]
   Genes: HMPREF1866_RS05245 or HMPREF1866_RS03200 or HMPREF1866_RS09850 or HMPREF1866_RS06445 or HMPREF1866_RS10360

26. cellobiose transport via PEPPyr PTS (CELBpts)
   cellobiose [extracellular] + Phosphoenolpyruvate [cytoplasm] => 6-Phospho-beta-D-glucosyl-(1,4)-D-glucose [cytoplasm] + Pyruvate [cytoplasm]
   Genes: HMPREF1866_RS09085 and HMPREF1866_RS09110

27. L-cysteinylglycine transport via ABC system (CGLYabc)
   ATP [cytoplasm] + L-cysteinylglycine [extracellular] + Water [cytoplasm] => ADP [cytoplasm] + L-cysteinylglycine [cytoplasm] + proton [cytoplasm] + hydrogenphosphate [cytoplasm]
   Genes: HMPREF1866_RS11925 or HMPREF1866_RS09170 or HMPREF1866_RS06120 or HMPREF1866_RS11935 or HMPREF1866_RS11930 or HMPREF1866_RS09165 or HMPREF1866_RS06110 or HMPREF1866_RS09150 or HMPREF1866_RS11905 or HMPREF1866_RS11920 or HMPREF1866_RS11910

28. CO2 Transporter via Diffusion (CO2t)
   Carbon dioxide [extracellular] <=> Carbon dioxide [cytoplasm]

29. cobalt transport in/out via permease (no H+) (COBALTt5)
   Co2+ [cytoplasm] <=> Co2+ [extracellular]

30. chromate transport out via proton antiport (CRO4t3)
   chromate [cytoplasm] + proton [extracellular] <=> chromate [extracellular] + proton [cytoplasm]
   Genes: HMPREF1866_RS03410

31. Cytidine Transport in via Proton Symport, Reversible (CYTDt2r)
   Cytidine [extracellular] + proton [extracellular] <=> Cytidine [cytoplasm] + proton [cytoplasm]

32. M-diaminopimelic acid ABC transport (DAPabc)
   meso-2,6-Diaminoheptanedioate [extracellular] + ATP [cytoplasm] + Water [cytoplasm] => meso-2,6-Diaminoheptanedioate [cytoplasm] + ADP [cytoplasm] + proton [cytoplasm] + hydrogenphosphate [cytoplasm]

33. Deoxyribose transport via ABC system (DRIBabc)
   ATP [cytoplasm] + 2-deoxy-D-ribose [extracellular] + Water [cytoplasm] => ADP [cytoplasm] + 2-deoxy-D-ribose [cytoplasm] + proton [cytoplasm] + hydrogenphosphate [cytoplasm]
   Genes: (HMPREF1866_RS07475 or HMPREF1866_RS13115 or HMPREF1866_RS09315) and HMPREF1866_RS07480 and (HMPREF1866_RS07470 or HMPREF1866_RS13120 or HMPREF1866_RS09310) and unknown gene

34. ethanesulfonate transport via ABC system (ETHSO3abc)
   ATP [cytoplasm] + ethanesulfonate [extracellular] + Water [cytoplasm] => ADP [cytoplasm] + ethanesulfonate [cytoplasm] + proton [cytoplasm] + hydrogenphosphate [cytoplasm]
   Genes: unknown genes and HMPREF1866_RS09260

35. ethanol reversible transport via proton symport (ETOHt2r)
   Ethanol [extracellular] + proton [extracellular] <=> Ethanol [cytoplasm] + proton [cytoplasm]

36. iron (II) transport via ABC system (FE2abc)
   ATP [cytoplasm] + Fe2+ [extracellular] + Water [cytoplasm] => ADP [cytoplasm] + Fe2+ [cytoplasm] + proton [cytoplasm] + hydrogenphosphate [cytoplasm]
   Genes: HMPREF1866_RS09870

37. iron (III) transport via ABC system (FE3abc), EC 3.6.3.30
   ATP [cytoplasm] + Fe3+ [extracellular] + Water [cytoplasm] => ADP [cytoplasm] + Fe3+ [cytoplasm] + proton [cytoplasm] + hydrogenphosphate [cytoplasm]

38. Folate Transport via Proton Symport (FOLt)
   Folate [extracellular] + proton [extracellular] <=> Folate [cytoplasm] + proton [cytoplasm]

39. formate transport in via proton symport (FORt2r)
   Formate [extracellular] + proton [extracellular] <=> Formate [cytoplasm] + proton [cytoplasm]
   Genes: HMPREF1866_RS08585

40. D-fructose transport via PEP:Pyr PTS (FRUpts)
   D-Fructose [extracellular] + Phosphoenolpyruvate [cytoplasm] => D-Fructose 1-phosphate [cytoplasm] + Pyruvate [cytoplasm]
   Genes: HMPREF1866_RS13205 and HMPREF1866_RS02120 and HMPREF1866_RS13210 and HMPREF1866_RS02120 and HMPREF1866_RS02120

41. fumarate reversible transport via symport (FUMt2r)
   Fumarate [extracellular] + proton [extracellular] <=> Fumarate [cytoplasm] + proton [cytoplasm]
   Genes: HMPREF1866_RS07845 or HMPREF1866_RS07950

42. Galactitol transport via PEP:Pyr PTS (GALTpts)
   galactitol [extracellular] + Phosphoenolpyruvate [cytoplasm] => Galactitol 1-phosphate [cytoplasm] + Pyruvate [cytoplasm]
   Genes: unknown gene and HMPREF1866_RS13205 and unknown genes and HMPREF1866_RS13210

43. D-galactose transport via ABC system (GALabc), EC 3.6.3.17
   ATP [cytoplasm] + D-Galactose [extracellular] + Water [cytoplasm] => ADP [cytoplasm] + D-Galactose [cytoplasm] + proton [cytoplasm] + hydrogenphosphate [cytoplasm]
   Genes: HMPREF1866_RS07145 and HMPREF1866_RS07140 and (HMPREF1866_RS06635 or HMPREF1866_RS07135)

44. D-glucosamine transport via PEP:Pyr PTS (GAMpts)
   D-Glucosamine [extracellular] + Phosphoenolpyruvate [cytoplasm] => D-Glucosamine 6-phosphate [cytoplasm] + Pyruvate [cytoplasm]
   Genes: HMPREF1866_RS13205 and HMPREF1866_RS13210

45. D-glucose transport via ABC system (GLCabc), EC 3.6.3.17
   ATP [cytoplasm] + D-glucose [extracellular] + Water [cytoplasm] => ADP [cytoplasm] + D-glucose [cytoplasm] + proton [cytoplasm] + hydrogenphosphate [cytoplasm]
   Genes: (HMPREF1866_RS07425 and HMPREF1866_RS10945 and (HMPREF1866_RS12010 or HMPREF1866_RS10950)) or HMPREF1866_RS13160

46. D-glucose transport via PEP:Pyr PTS (GLCpts)
   D-glucose [extracellular] + Phosphoenolpyruvate [cytoplasm] => D-Glucose 6-phosphate [cytoplasm] + Pyruvate [cytoplasm]
   Genes: unknown genes and HMPREF1866_RS13210 and HMPREF1866_RS13205 and unknown gene

47. L-glutamine transport via ABC system (GLNabc), EC 3.6.3.21
   ATP [cytoplasm] + L-glutamine [extracellular] + Water [cytoplasm] => ADP [cytoplasm] + L-glutamine [cytoplasm] + proton [cytoplasm] + hydrogenphosphate [cytoplasm]
   Genes: HMPREF1866_RS06155 and (HMPREF1866_RS04570 or HMPREF1866_RS04575) and unknown gene

48. L-glutamate transport via proton symport, reversible (GLUt2r)
   L-glutamate [extracellular] + proton [extracellular] <=> L-glutamate [cytoplasm] + proton [cytoplasm]
   Genes: HMPREF1866_RS10680

49. Glycyl-L-asparagine transport via ABC system (GLYASNabc)
   ATP [cytoplasm] + Glycyl-L-asparagine [extracellular] + Water [cytoplasm] => ADP [cytoplasm] + Glycyl-L-asparagine [cytoplasm] + proton [cytoplasm] + hydrogenphosphate [cytoplasm]
   Genes: HMPREF1866_RS06120 or HMPREF1866_RS09170 or HMPREF1866_RS11925 or HMPREF1866_RS11935 or HMPREF1866_RS09165 or HMPREF1866_RS11930 or HMPREF1866_RS11910 or HMPREF1866_RS06110 or HMPREF1866_RS09150 or HMPREF1866_RS11920 or HMPREF1866_RS11905

50. Glycyl-L-aspartate transport via ABC system (GLYASPabc)
   ATP [cytoplasm] + Glycyl-L-aspartate [extracellular] + Water [cytoplasm] => ADP [cytoplasm] + Glycyl-L-aspartate [cytoplasm] + proton [cytoplasm] + hydrogenphosphate [cytoplasm]
   Genes: HMPREF1866_RS09170 or HMPREF1866_RS06120 or HMPREF1866_RS11925 or HMPREF1866_RS11935 or HMPREF1866_RS09165 or HMPREF1866_RS11930 or HMPREF1866_RS11910 or HMPREF1866_RS11905 or HMPREF1866_RS11920 or HMPREF1866_RS06110 or HMPREF1866_RS09150

51. Glycine betaine transport via proton symport, reversible (GLYBt2r)
   glycine betaine [extracellular] + proton [extracellular] <=> glycine betaine [cytoplasm] + proton [cytoplasm]
   Genes: HMPREF1866_RS10020

52. Gly-Cys ABC transporter (GLYCYSabc)
   ATP [cytoplasm] + Gly-Cys [extracellular] + Water [cytoplasm] => ADP [cytoplasm] + Gly-Cys [cytoplasm] + proton [cytoplasm] + hydrogenphosphate [cytoplasm]
   Genes: HMPREF1866_RS11925 or HMPREF1866_RS06120 or HMPREF1866_RS09170 or HMPREF1866_RS11935 or HMPREF1866_RS09165 or HMPREF1866_RS11930 or HMPREF1866_RS11920 or HMPREF1866_RS11905 or HMPREF1866_RS09150 or HMPREF1866_RS06110 or HMPREF1866_RS11910

53. Glycyl-L-glutamine transport via ABC system (GLYGLNabc)
   ATP [cytoplasm] + Glycyl-L-glutamine [extracellular] + Water [cytoplasm] => ADP [cytoplasm] + Glycyl-L-glutamine [cytoplasm] + proton [cytoplasm] + hydrogenphosphate [cytoplasm]
   Genes: HMPREF1866_RS11925 or HMPREF1866_RS06120 or HMPREF1866_RS09170 or HMPREF1866_RS11935 or HMPREF1866_RS11930 or HMPREF1866_RS09165 or HMPREF1866_RS06110 or HMPREF1866_RS09150 or HMPREF1866_RS11905 or HMPREF1866_RS11920 or HMPREF1866_RS11910

54. Glycyl-L-glutamate transport via ABC system (GLYGLUabc)
   ATP [cytoplasm] + Glycyl-L-glutamate [extracellular] + Water [cytoplasm] => ADP [cytoplasm] + Glycyl-L-glutamate [cytoplasm] + proton [cytoplasm] + hydrogenphosphate [cytoplasm]
   Genes: HMPREF1866_RS11925 or HMPREF1866_RS09170 or HMPREF1866_RS06120 or HMPREF1866_RS11935 or HMPREF1866_RS09165 or HMPREF1866_RS11930 or HMPREF1866_RS11920 or HMPREF1866_RS11905 or HMPREF1866_RS06110 or HMPREF1866_RS09150 or HMPREF1866_RS11910

55. Transport of Glycylleucine by the Apical Pept1 Amino Acid Transporters (GLYLEUPEPT1tc)
   Glycylleucine [extracellular] + proton [extracellular] => Glycylleucine [cytoplasm] + proton [cytoplasm]
   Genes: HMPREF1866_RS06120 or HMPREF1866_RS09170 or HMPREF1866_RS11925 or HMPREF1866_RS11935 or HMPREF1866_RS11930 or HMPREF1866_RS09165 or HMPREF1866_RS11910 or HMPREF1866_RS06110 or HMPREF1866_RS09150 or HMPREF1866_RS11920 or HMPREF1866_RS11905

56. Glycyl-L-methionine transport via ABC system (GLYMETabc)
   ATP [cytoplasm] + Glycyl-L-methionine [extracellular] + Water [cytoplasm] => ADP [cytoplasm] + Glycyl-L-methionine [cytoplasm] + proton [cytoplasm] + hydrogenphosphate [cytoplasm]
   Genes: HMPREF1866_RS11925 or HMPREF1866_RS09170 or HMPREF1866_RS06120 or HMPREF1866_RS11935 or HMPREF1866_RS11930 or HMPREF1866_RS09165 or HMPREF1866_RS11910 or HMPREF1866_RS11905 or HMPREF1866_RS11920 or HMPREF1866_RS09150 or HMPREF1866_RS06110

57. Glycyl-L-phenylalanine transport via ABC system (GLYPHEabc)
   ATP [cytoplasm] + Glycylphenylalanine [extracellular] + Water [cytoplasm] => ADP [cytoplasm] + Glycylphenylalanine [cytoplasm] + proton [cytoplasm] + hydrogenphosphate [cytoplasm]
   Genes: HMPREF1866_RS09170 or HMPREF1866_RS06120 or HMPREF1866_RS11925 or HMPREF1866_RS11935 or HMPREF1866_RS11930 or HMPREF1866_RS09165 or HMPREF1866_RS11920 or HMPREF1866_RS11905 or HMPREF1866_RS06110 or HMPREF1866_RS09150 or HMPREF1866_RS11910

58. Glycyl-L-proline transport via ABC system (GLYPROabc)
   ATP [cytoplasm] + Glycylproline [extracellular] + Water [cytoplasm] => ADP [cytoplasm] + Glycylproline [cytoplasm] + proton [cytoplasm] + hydrogenphosphate [cytoplasm]
   Genes: HMPREF1866_RS09170 or HMPREF1866_RS06120 or HMPREF1866_RS11925 or HMPREF1866_RS11935 or HMPREF1866_RS11930 or HMPREF1866_RS09165 or HMPREF1866_RS06110 or HMPREF1866_RS09150 or HMPREF1866_RS11905 or HMPREF1866_RS11920 or HMPREF1866_RS11910

59. Glycyl-L-tyrosine transport via ABC system (GLYTYRabc)
   ATP [cytoplasm] + Glycyl-L-tyrosine [extracellular] + Water [cytoplasm] => ADP [cytoplasm] + Glycyl-L-tyrosine [cytoplasm] + proton [cytoplasm] + hydrogenphosphate [cytoplasm]
   Genes: HMPREF1866_RS09170 or HMPREF1866_RS06120 or HMPREF1866_RS11925 or HMPREF1866_RS11935 or HMPREF1866_RS11930 or HMPREF1866_RS09165 or HMPREF1866_RS06110 or HMPREF1866_RS09150 or HMPREF1866_RS11920 or HMPREF1866_RS11905 or HMPREF1866_RS11910

60. H2O Transport via Diffusion (H2Ot)
   Water [extracellular] <=> Water [cytoplasm]

61. h2s transport (diffusion) (H2St)
   Hydrogen sulfide [extracellular] <=> Hydrogen sulfide [cytoplasm]

62. Heme transport via ABC system (HEMEti), EC 3.6.3.41
   ATP [cytoplasm] + Water [cytoplasm] + Protoheme [extracellular] => ADP [cytoplasm] + proton [cytoplasm] + Protoheme [cytoplasm] + hydrogenphosphate [cytoplasm]

63. hexanesulfonate transport via ABC system (HEXSabc)
   ATP [cytoplasm] + Water [cytoplasm] + hexanesulfonate [extracellular] => ADP [cytoplasm] + proton [cytoplasm] + hexanesulfonate [cytoplasm] + hydrogenphosphate [cytoplasm]
   Genes: unknown genes and HMPREF1866_RS09260

64. Mercury (Hg+2) ABC transporter (HG2abc)
   ATP [cytoplasm] + Water [cytoplasm] + Hg2+ [cytoplasm] => ADP [cytoplasm] + proton [cytoplasm] + Hg2+ [extracellular] + hydrogenphosphate [cytoplasm]
   Genes: HMPREF1866_RS09850 or HMPREF1866_RS05245 or HMPREF1866_RS03200 or HMPREF1866_RS10360 or HMPREF1866_RS06445

65. L-histidine reversible transport via proton symport (HISt2r)
   proton [extracellular] + L-histidine [extracellular] <=> proton [cytoplasm] + L-histidine [cytoplasm]

66. Hypoxanthine Transport (HYXNt)
   Hypoxanthine [extracellular] <=> Hypoxanthine [cytoplasm]
   Genes: HMPREF1866_RS00515

67. L-isoleucine transport via ABC system (ILEabc)
   ATP [cytoplasm] + Water [cytoplasm] + L-isoleucine [extracellular] => ADP [cytoplasm] + proton [cytoplasm] + L-isoleucine [cytoplasm] + hydrogenphosphate [cytoplasm]
   Genes: HMPREF1866_RS08840 or HMPREF1866_RS08820 or HMPREF1866_RS08830 or HMPREF1866_RS08835 or HMPREF1866_RS08825

68. L-isoleucine reversible transport via proton symport (ILEt2r)
   proton [extracellular] + L-isoleucine [extracellular] <=> proton [cytoplasm] + L-isoleucine [cytoplasm]
   Genes: HMPREF1866_RS00400 or HMPREF1866_RS01665

69. Indole transport via proton symport, reversible (INDOLEt2r)
   proton [extracellular] + Indole [extracellular] <=> proton [cytoplasm] + Indole [cytoplasm]

70. isethionate transport via ABC system (ISETACabc)
   ATP [cytoplasm] + Water [cytoplasm] + Isethionic acid [extracellular] => ADP [cytoplasm] + proton [cytoplasm] + Isethionic acid [cytoplasm] + hydrogenphosphate [cytoplasm]
   Genes: unknown gene and HMPREF1866_RS09260 and unknown gene

71. lactose transport via ABC system (import) (LCTSabc)
   ATP [cytoplasm] + Water [cytoplasm] + Lactose [extracellular] => ADP [cytoplasm] + proton [cytoplasm] + Lactose [cytoplasm] + hydrogenphosphate [cytoplasm]

72. L-cysteate transport via ABC system (LCYSTabc)
   L-cysteate(1-) [extracellular] + ATP [cytoplasm] + Water [cytoplasm] => L-cysteate(1-) [cytoplasm] + ADP [cytoplasm] + proton [cytoplasm] + hydrogenphosphate [cytoplasm]
   Genes: unknown gene and HMPREF1866_RS09260 and unknown gene

73. L-leucine transport via ABC system (LEUabc)
   ATP [cytoplasm] + Water [cytoplasm] + L-leucine [extracellular] => ADP [cytoplasm] + proton [cytoplasm] + L-leucine [cytoplasm] + hydrogenphosphate [cytoplasm]
   Genes: HMPREF1866_RS08840 or HMPREF1866_RS08820 or HMPREF1866_RS08830 or HMPREF1866_RS08835 or HMPREF1866_RS08825

74. L-leucine reversible transport via proton symport (LEUt2r)
   proton [extracellular] + L-leucine [extracellular] <=> proton [cytoplasm] + L-leucine [cytoplasm]
   Genes: HMPREF1866_RS00400 or HMPREF1866_RS01665

75. L-Lactate Reversible Transport via Proton Symport (L_LACt2r)
   proton [extracellular] + L-lactate [extracellular] <=> proton [cytoplasm] + L-lactate [cytoplasm]

76. maltohexaose transport via ABC system (MALTHXabc)
   ATP [cytoplasm] + Water [cytoplasm] + Maltohexaose [extracellular] => ADP [cytoplasm] + proton [cytoplasm] + Maltohexaose [cytoplasm] + hydrogenphosphate [cytoplasm]
   Genes: HMPREF1866_RS08570 or HMPREF1866_RS04290 or HMPREF1866_RS08565 or HMPREF1866_RS08575

77. Maltotriose transport via ABC system (MALTTRabc), EC 3.6.3
   ATP [cytoplasm] + Water [cytoplasm] + maltotriose [extracellular] => ADP [cytoplasm] + proton [cytoplasm] + maltotriose [cytoplasm] + hydrogenphosphate [cytoplasm]
   Genes: (HMPREF1866_RS08565 or HMPREF1866_RS04290) and HMPREF1866_RS08575 and unknown gene and HMPREF1866_RS08570

78. maltose transport via ABC system (MALTabc), EC 3.6.3.19
   ATP [cytoplasm] + Water [cytoplasm] + Maltose [extracellular] => ADP [cytoplasm] + proton [cytoplasm] + Maltose [cytoplasm] + hydrogenphosphate [cytoplasm]
   Genes: (HMPREF1866_RS07425 and HMPREF1866_RS10945 and (HMPREF1866_RS12010 or HMPREF1866_RS10950)) or HMPREF1866_RS13160 or ((HMPREF1866_RS08565 or HMPREF1866_RS04290) and HMPREF1866_RS08575 and HMPREF1866_RS08570)

79. maltose transport via PEP:Pyr PTS (MALTpts)
   Maltose [extracellular] + Phosphoenolpyruvate [cytoplasm] => Maltose 6-phosphate [cytoplasm] + Pyruvate [cytoplasm]
   Genes: unknown genes and HMPREF1866_RS13210 and HMPREF1866_RS13205

80. mannotriose transport via ABC transporter (MANTRabc)
   ATP [cytoplasm] + Water [cytoplasm] + mannotriose (beta-1,4) [extracellular] => ADP [cytoplasm] + proton [cytoplasm] + mannotriose (beta-1,4) [cytoplasm] + hydrogenphosphate [cytoplasm]

81. D-mannose transport via PEP:Pyr PTS (MANpts)
   D-Mannose [extracellular] + Phosphoenolpyruvate [cytoplasm] => D-Mannose 6-phosphate [cytoplasm] + Pyruvate [cytoplasm]
   Genes: unknown gene and HMPREF1866_RS13210 and unknown gene and HMPREF1866_RS13205 and unknown gene

82. L-methionyl-L-alanine transport via ABC system (METALAabc)
   ATP [cytoplasm] + Water [cytoplasm] + L-methionyl-L-alanine [extracellular] => ADP [cytoplasm] + proton [cytoplasm] + L-methionyl-L-alanine [cytoplasm] + hydrogenphosphate [cytoplasm]
   Genes: HMPREF1866_RS11925 or HMPREF1866_RS06120 or HMPREF1866_RS09170 or HMPREF1866_RS11935 or HMPREF1866_RS11930 or HMPREF1866_RS09165 or HMPREF1866_RS11910 or HMPREF1866_RS06110 or HMPREF1866_RS09150 or HMPREF1866_RS11905 or HMPREF1866_RS11920

83. D-methionine transport via ABC system (METDabc)
   ATP [cytoplasm] + Water [cytoplasm] + D-Methionine [extracellular] => ADP [cytoplasm] + proton [cytoplasm] + D-Methionine [cytoplasm] + hydrogenphosphate [cytoplasm]
   Genes: unknown gene and (HMPREF1866_RS06205 or HMPREF1866_RS02715) and (HMPREF1866_RS06210 or HMPREF1866_RS02710)

84. L-methionine S-oxide transport via ABC system (METSOX1abc)
   ATP [cytoplasm] + Water [cytoplasm] + L-Methionine Sulfoxide [extracellular] => ADP [cytoplasm] + proton [cytoplasm] + L-Methionine Sulfoxide [cytoplasm] + hydrogenphosphate [cytoplasm]
   Genes: (HMPREF1866_RS02710 or HMPREF1866_RS06210) and unknown gene and (HMPREF1866_RS02715 or HMPREF1866_RS06205)

85. L-methionine R-oxide transport via ABC system (METSOX2abc)
   ATP [cytoplasm] + Water [cytoplasm] + L-methionine-R-sulfoxide [extracellular] => ADP [cytoplasm] + proton [cytoplasm] + L-methionine-R-sulfoxide [cytoplasm] + hydrogenphosphate [cytoplasm]
   Genes: (HMPREF1866_RS02715 or HMPREF1866_RS06205) and unknown gene and (HMPREF1866_RS06210 or HMPREF1866_RS02710)

86. L-methionine transport via ABC system (METabc)
   ATP [cytoplasm] + Water [cytoplasm] + L-methionine [extracellular] => ADP [cytoplasm] + proton [cytoplasm] + L-methionine [cytoplasm] + hydrogenphosphate [cytoplasm]
   Genes: unknown gene and (HMPREF1866_RS02715 or HMPREF1866_RS06205) and (HMPREF1866_RS06210 or HMPREF1866_RS02710)

87. magnesium transport via ABC system (MG2abc), EC 3.6.3.2
   ATP [cytoplasm] + Water [cytoplasm] + magnesium [extracellular] => ADP [cytoplasm] + proton [cytoplasm] + magnesium [cytoplasm] + hydrogenphosphate [cytoplasm]

88. Menaquinone secretion (menaquinone 7) (MK7te)
   Menaquinone 7 [extracellular] => Menaquinone 7 [cytoplasm]

89. mannitol transport via PEP:Pyr PTS (MNLpts)
   D-Mannitol [extracellular] + Phosphoenolpyruvate [cytoplasm] => D-Mannitol 1-phosphate [cytoplasm] + Pyruvate [cytoplasm]
   Genes: HMPREF1866_RS13205 and unknown genes and HMPREF1866_RS13210 and unknown gene

90. manganese transport via ABC system (MNabc), EC 3.6.3.35
   ATP [cytoplasm] + Water [cytoplasm] + Mn2+ [extracellular] => ADP [cytoplasm] + proton [cytoplasm] + Mn2+ [cytoplasm] + hydrogenphosphate [cytoplasm]
   Genes: HMPREF1866_RS01375 and HMPREF1866_RS13945 and HMPREF1866_RS01370 and HMPREF1866_RS01365

91. MOPS transport via ABC system (MOPSabc)
   ATP [cytoplasm] + Water [cytoplasm] + 3-(n-Morpholino)Propanesulfonic Acid [extracellular] => ADP [cytoplasm] + proton [cytoplasm] + 3-(n-Morpholino)Propanesulfonic Acid [cytoplasm] + hydrogenphosphate [cytoplasm]
   Genes: unknown gene and HMPREF1866_RS09260 and unknown gene

92. methanesulfonate transport via ABC system (periplasm) (MSO3abc)
   ATP [cytoplasm] + Water [cytoplasm] + methanesulfonate [extracellular] => ADP [cytoplasm] + proton [cytoplasm] + methanesulfonate [cytoplasm] + hydrogenphosphate [cytoplasm]
   Genes: unknown gene and HMPREF1866_RS09260 and unknown gene

93. Sodium Proton Antiporter (H:Na Is 1:1) (NAt3_1)
   proton [extracellular] + Sodium [cytoplasm] <=> proton [cytoplasm] + Sodium [extracellular]
   Genes: HMPREF1866_RS00110 or (HMPREF1866_RS00110 and unknown gene)

94. Transport of Ammonium ion (NH4tb), EC 3.2.1.18
   Ammonium [extracellular] <=> Ammonium [cytoplasm]

95. NMN permease (NMNP)
   NMN [extracellular] => NMN [cytoplasm]

96. nitrate transport via ABC system (NO3abc)
   ATP [cytoplasm] + Water [cytoplasm] + Nitrate [extracellular] => ADP [cytoplasm] + proton [cytoplasm] + Nitrate [cytoplasm] + hydrogenphosphate [cytoplasm]
   Genes: HMPREF1866_RS09270

97. O2 transport in via diffusion (O2t5i)
   O2 [extracellular] => O2 [cytoplasm]

98. Lead (Pb+2) ABC transporter (PBt)
   ATP [cytoplasm] + Water [cytoplasm] + Lead [cytoplasm] => ADP [cytoplasm] + proton [cytoplasm] + Lead [extracellular] + hydrogenphosphate [cytoplasm]
   Genes: HMPREF1866_RS06445 or HMPREF1866_RS10360 or HMPREF1866_RS05245 or HMPREF1866_RS03200 or HMPREF1866_RS09850

99. L-phenylalanine reversible transport via proton symport (PHEt2r)
   proton [extracellular] + L-phenylalanine [extracellular] <=> proton [cytoplasm] + L-phenylalanine [cytoplasm]

100. Phosphate Transport In/Out via Three Na+ Symporter (PIt7)
   3 Sodium [extracellular] + hydrogenphosphate [extracellular] <=> 3 Sodium [cytoplasm] + hydrogenphosphate [cytoplasm]
   Genes: HMPREF1866_RS11615

101. Pantothenate transport via ECF transporter (PNTOabc)
   ATP [cytoplasm] + Water [cytoplasm] + (R)-Pantothenate [extracellular] => ADP [cytoplasm] + proton [cytoplasm] + hydrogenphosphate [cytoplasm] + (R)-Pantothenate [cytoplasm]

102. Putrescine-ABC transport (PTRCabc), EC 3.6.3.31
   ATP [cytoplasm] + Water [cytoplasm] + Putrescine [extracellular] => ADP [cytoplasm] + proton [cytoplasm] + hydrogenphosphate [cytoplasm] + Putrescine [cytoplasm]
   Genes: unknown gene and (HMPREF1866_RS00595 or HMPREF1866_RS13675) and (HMPREF1866_RS13660 or HMPREF1866_RS00610 or HMPREF1866_RS01710) and HMPREF1866_RS00600 and unknown gene and (HMPREF1866_RS13665 or HMPREF1866_RS00605) and HMPREF1866_RS13670

103. Ubiquinone-8 uptake via ABC transporter (Q8abc)
   ATP [cytoplasm] + Water [cytoplasm] + Ubiquinone-8 [extracellular] => ADP [cytoplasm] + proton [cytoplasm] + hydrogenphosphate [cytoplasm] + Ubiquinone-8 [cytoplasm]

104. riboflavin transport in via proton symport reversible (RIBFLVt2r)
   proton [extracellular] + Riboflavin [extracellular] <=> proton [cytoplasm] + Riboflavin [cytoplasm]
   Genes: HMPREF1866_RS08070

105. salicin transport via PEP:Pyr PTS (SALCpts)
   Phosphoenolpyruvate [cytoplasm] + Salicin [extracellular] => Pyruvate [cytoplasm] + Salicin 6-phosphate [cytoplasm]
   Genes: HMPREF1866_RS07925 and HMPREF1866_RS07925 and HMPREF1866_RS13210 and HMPREF1866_RS13205 and HMPREF1866_RS07925

106. D sorbitol transport via PEPPyr PTS (SBTpts)
   Phosphoenolpyruvate [cytoplasm] + D-glucitol [extracellular] => Pyruvate [cytoplasm] + D-Sorbitol 6-phosphate [cytoplasm]
   Genes: unknown gene and HMPREF1866_RS13205 and unknown gene and HMPREF1866_RS13210 and unknown gene

107. L-serine reversible transport via proton symport (SERt2r)
   proton [extracellular] + L-serine [extracellular] <=> proton [cytoplasm] + L-serine [cytoplasm]

108. Siroheme transport via ABC system (SHEMEabc)
   ATP [cytoplasm] + Water [cytoplasm] + Siroheme [extracellular] => ADP [cytoplasm] + proton [cytoplasm] + hydrogenphosphate [cytoplasm] + Siroheme [cytoplasm]

109. sulfate transport in via proton symport (SO4t2)
   proton [extracellular] + sulfate [extracellular] <=> proton [cytoplasm] + sulfate [cytoplasm]
   Genes: HMPREF1866_RS10935

110. spermidine transport via ABC system (SPMDabc), EC 3.6.3.31
   ATP [cytoplasm] + Water [cytoplasm] + Spermidine [extracellular] => ADP [cytoplasm] + proton [cytoplasm] + hydrogenphosphate [cytoplasm] + Spermidine [cytoplasm]
   Genes: (HMPREF1866_RS01710 or HMPREF1866_RS00610 or HMPREF1866_RS13660) and (HMPREF1866_RS00595 or HMPREF1866_RS13675) and HMPREF1866_RS00600 and unknown gene and (HMPREF1866_RS13665 or HMPREF1866_RS00605) and HMPREF1866_RS13670 and unknown gene

111. stachyose transport via ABC system (import) (STYSabc)
   ATP [cytoplasm] + Water [cytoplasm] + Stachyose [extracellular] => ADP [cytoplasm] + proton [cytoplasm] + hydrogenphosphate [cytoplasm] + Stachyose [cytoplasm]

112. succinate transport via proton symport (SUCCt2r)
   proton [extracellular] + Succinate [extracellular] <=> proton [cytoplasm] + Succinate [cytoplasm]

113. sucrose transport via PEP:Pyr PTS (SUCpts), EC 2.7.1.69
   Phosphoenolpyruvate [cytoplasm] + Sucrose [extracellular] => Pyruvate [cytoplasm] + Sucrose 6-phosphate [cytoplasm]
   Genes: HMPREF1866_RS13145 and HMPREF1866_RS13205 and HMPREF1866_RS13145 and HMPREF1866_RS13210

114. sulfoacetate transport via ABC system (SULFACabc)
   ATP [cytoplasm] + Water [cytoplasm] + sulfoacetate [extracellular] => ADP [cytoplasm] + proton [cytoplasm] + hydrogenphosphate [cytoplasm] + sulfoacetate [cytoplasm]
   Genes: unknown gene and HMPREF1866_RS09260 and unknown gene

115. taurine transport via ABC system (TAURabc), EC 3.6.3.36
   ATP [cytoplasm] + Water [cytoplasm] + Taurine [extracellular] => ADP [cytoplasm] + proton [cytoplasm] + hydrogenphosphate [cytoplasm] + Taurine [cytoplasm]
   Genes: (unknown gene and HMPREF1866_RS09260 and unknown gene) or HMPREF1866_RS09270

116. Thymidine Transport in via Proton Symport Reversible (THMDt2r)
   proton [extracellular] + Thymidine [extracellular] <=> proton [cytoplasm] + Thymidine [cytoplasm]

117. thiamine transport via ABC system (THMabc)
   ATP [cytoplasm] + Water [cytoplasm] + Thiamin [extracellular] => ADP [cytoplasm] + proton [cytoplasm] + hydrogenphosphate [cytoplasm] + Thiamin [cytoplasm]

118. trehalose transport via PEP:Pyr PTS (TREpts), EC 2.7.1.69
   Phosphoenolpyruvate [cytoplasm] + Trehalose [extracellular] => Pyruvate [cytoplasm] + alpha,alpha-Trehalose 6-phosphate [cytoplasm]
   Genes: unknown gene and HMPREF1866_RS13210 and HMPREF1866_RS13205 and unknown gene

119. L-tryptophan reversible transport via proton symport (TRPt2r)
   proton [extracellular] + L-tryptophan [extracellular] <=> proton [cytoplasm] + L-tryptophan [cytoplasm]

120. L-tyrosine reversible transport via proton symport (TYRt2r)
   proton [extracellular] + L-tyrosine [extracellular] <=> proton [cytoplasm] + L-tyrosine [cytoplasm]

121. Urea Transport via Facilitate Diffusion (UREAt)
   Urea [extracellular] <=> Urea [cytoplasm]
   Genes: HMPREF1866_RS07670

122. L-valine transport via ABC system (VALabc)
   ATP [cytoplasm] + Water [cytoplasm] + L-valine [extracellular] => ADP [cytoplasm] + proton [cytoplasm] + hydrogenphosphate [cytoplasm] + L-valine [cytoplasm]
   Genes: HMPREF1866_RS08840 or HMPREF1866_RS08820 or HMPREF1866_RS08830 or HMPREF1866_RS08835 or HMPREF1866_RS08825

123. L-valine reversible transport via proton symport (VALt2r)
   proton [extracellular] + L-valine [extracellular] <=> proton [cytoplasm] + L-valine [cytoplasm]
   Genes: HMPREF1866_RS01665 or HMPREF1866_RS00400

124. xanthine transport in via proton symport (XANt2)
   proton [extracellular] + Xanthine [extracellular] => proton [cytoplasm] + Xanthine [cytoplasm]
   Genes: HMPREF1866_RS00560 or HMPREF1866_RS13875

125. D-xylose transport via ABC system (XYLabc)
   ATP [cytoplasm] + Water [cytoplasm] + aldehydo-D-xylose [extracellular] => ADP [cytoplasm] + proton [cytoplasm] + hydrogenphosphate [cytoplasm] + aldehydo-D-xylose [cytoplasm]

126. D-Xylose Reversible Transport (XYLt)
   aldehydo-D-xylose [extracellular] <=> aldehydo-D-xylose [cytoplasm]
   Genes: HMPREF1866_RS11860

127. zinc transport via ABC system (ZNabc), EC 3.6.3.5
   ATP [cytoplasm] + Water [cytoplasm] + Zinc [extracellular] => ADP [cytoplasm] + proton [cytoplasm] + hydrogenphosphate [cytoplasm] + Zinc [cytoplasm]
   Genes: HMPREF1866_RS01105 and unknown gene and HMPREF1866_RS01095

128. Major Facilitator (Mfs) Tcdb:2.A.18.6.3 (r1144)
   L-glutamate [extracellular] + Sodium [extracellular] => L-glutamate [cytoplasm] + Sodium [cytoplasm]
   Genes: HMPREF1866_RS10680 or HMPREF1866_RS13955

129. Major Facilitator(MFS) TCDB:2.A.1.14.6 (r2137)
   Chloride [extracellular] <=> Chloride [cytoplasm]

130. Copper transport via ABC system (Cuabc), EC 3.6.3.4
   ATP [cytoplasm] + Cu2+ [extracellular] + Water [cytoplasm] => ADP [cytoplasm] + Cu2+ [cytoplasm] + proton [cytoplasm] + hydrogenphosphate [cytoplasm]
   Genes: HMPREF1866_RS06445 or HMPREF1866_RS10360 or HMPREF1866_RS03200 or HMPREF1866_RS05245 or HMPREF1866_RS09850

131. Copper export via ATPase (Cut1), EC 3.6.3, 3.6.3.4
   ATP [cytoplasm] + Cu2+ [cytoplasm] + Water [cytoplasm] => ADP [cytoplasm] + Cu2+ [extracellular] + proton [cytoplasm] + hydrogenphosphate [cytoplasm]
   Genes: HMPREF1866_RS03200 or HMPREF1866_RS05245 or HMPREF1866_RS09850 or HMPREF1866_RS06445 or HMPREF1866_RS10360

132. potassium transport via uniport reversible (facilitated diffusion) (Kt1r)
   potassium [extracellular] <=> potassium [cytoplasm]

133. potassium proton antiporter irreversible (Kt3)
   proton [extracellular] + potassium [cytoplasm] => proton [cytoplasm] + potassium [extracellular]
   Genes: HMPREF1866_RS09065 or HMPREF1866_RS06220 or HMPREF1866_RS09070 or HMPREF1866_RS06225

134. D-ribose transport out via ABC system (RIBABCte)
   ATP [cytoplasm] + Water [cytoplasm] + D-ribose [cytoplasm] => ADP [cytoplasm] + proton [cytoplasm] + hydrogenphosphate [cytoplasm] + D-ribose [extracellular]
   Genes: (HMPREF1866_RS07475 or HMPREF1866_RS13115 or HMPREF1866_RS09315) and HMPREF1866_RS07480 and (HMPREF1866_RS09310 or HMPREF1866_RS13120 or HMPREF1866_RS07470) and unknown gene

135. D-ribose transport via ABC system (RIBabc), EC 3.6.3.17
   ATP [cytoplasm] + Water [cytoplasm] + D-ribose [extracellular] => ADP [cytoplasm] + proton [cytoplasm] + hydrogenphosphate [cytoplasm] + D-ribose [cytoplasm]
   Genes: (HMPREF1866_RS09315 or HMPREF1866_RS07475 or HMPREF1866_RS13115) and HMPREF1866_RS07480 and (HMPREF1866_RS07470 or HMPREF1866_RS09310 or HMPREF1866_RS13120) and unknown gene